GCA_010120595.1 (dienerlab/2026_strain_course): L-histidine biosynthesis
Organism: an organism or community that the file does not name
11 reactions and 9 genes.

1. 1-(5-phospho-D-ribosyl)-ATP:diphosphate phospho-alpha-D-ribosyl-transferase, EC 2.4.2.17
   ATP + PRPP => PPi + H+ + Phosphoribosyl-ATP  (cytosol)
   Genes: CP038020_1_1768

2. Phosphoribosyl-ATP pyrophosphohydrolase, EC 3.6.1.31
   H2O + Phosphoribosyl-ATP => PPi + 2 H+ + Phosphoribosyl-AMP  (cytosol)

3. 1-(5-phospho-D-ribosyl)-AMP 1,6-hydrolase, EC 3.5.4.19
   H2O + Phosphoribosyl-AMP <=> phosphoribosylformiminoaicar-phosphate  (cytosol)
   Genes: CP038020_1_1762

4. N-(5'-Phospho-D-ribosylformimino)-5-amino-1- (5''-phospho-D-ribosyl)-4-imidazolecarboxamide ketol-isomerase, EC 5.3.1.16
   H+ + phosphoribosylformiminoaicar-phosphate <=> phosphoribulosylformimino-AICAR-phosphate  (cytosol)
   Genes: CP038020_1_1764

5. Imidazole-glycerol-3-phosphate synthase, EC 4.3.2.10
   2 H+ + L-Glutamate + D-erythro-imidazol-glycerol-phosphate + AICAR <=> L-Glutamine + phosphoribulosylformimino-AICAR-phosphate  (cytosol)
   Genes: CP038020_1_1763 and CP038020_1_1765

6. L-Histidinol-phosphate phosphohydrolase, EC 3.1.3.15
   H2O + L-histidinol-phosphate => Phosphate + L-Histidinol  (cytosol)
   Genes: CP038020_1_1778

7. L-Histidinol:NAD+ oxidoreductase, EC 1.1.1.23
   H2O + 2 NAD + L-Histidinol => 3 H+ + 2 NADH + L-Histidine  (cytosol)
   Genes: CP038020_1_1767

8. L-Histidinol:NAD+ oxidoreductase, EC 1.1.1.23
   NAD + L-Histidinol <=> H+ + NADH + L-Histidinal  (cytosol)
   Genes: CP038020_1_1767

9. L-Histidinal:NAD+ oxidoreductase, EC 1.1.1.23
   H2O + NAD + L-Histidinal => 2 H+ + NADH + L-Histidine  (cytosol)
   Genes: CP038020_1_1767

10. 5-Amino-2-oxopentanoate:2-oxoglutarate aminotransferase, EC 2.6.1.9
   2-Oxoglutarate + L-histidinol-phosphate <=> L-Glutamate + imidazole acetol-phosphate  (cytosol)
   Genes: CP038020_1_1770

11. D-erythro-1-(Imidazol-4-yl)glycerol 3-phosphate hydro-lyase, EC 4.2.1.19
   D-erythro-imidazol-glycerol-phosphate => H2O + imidazole acetol-phosphate  (cytosol)
   Genes: CP038020_1_1766